Zeatin biosynthesis in Escherichia coli LCT EC59
Subsystem of AGORA2 Escherichia coli LCT EC59, a genome-scale metabolic model of Escherichia coli LCT EC59, version 2.01. It holds 3 reactions and 4 genes.

1. 2-Isopentenyl-diphosphate:ATP delta2-isopentenyltransferase (2IPDPIPT)
   ATP + Dimethylallyl diphosphate + proton <=> Isopentenyladenosine-5-triphosphate + Diphosphate  (cytosol)
   Genes: WP_000764731.1 or D836_RS0107195

2. O-Acetyl-L-serine acetate-lyase (adding N6-substituted adenine) (ASAL)
   O-Acetyl-L-serine + trans-Zeatin <=> Acetate + proton + Lupinate  (cytosol)
   Genes: WP_001109213.1 or WP_001192278.1

3. 2-Isopentenyl-diphosphate:ADP delta2-isopentenyltransferase (IPDPIPT)
   ADP + Dimethylallyl diphosphate + proton <=> Isopnetenyladenosine-5-diphosphate + Diphosphate  (cytosol)
   Genes: WP_000764731.1 or D836_RS0107195